One subsystem of AGORA2 Klebsiella pneumoniae UHKPC27, a genome-scale metabolic model of Klebsiella pneumoniae UHKPC27, version 2.01: 84 reactions and 71 genes.
Reactions are grouped by the subsystem they have in other AGORA2 strains.

1. 2,3-Cyclic UMP 3-nucleotidohydrolase, EC 3.1.4.16
   2,3-cyclic UMP(1-) + H2O -> 3-UMP(2-) + H+  (cytoplasm)
   Genes: WP_002886704.1 or HK58_RS09765

2. 2,3-Cyclic CMP 3-nucleotidohydrolase, EC 3.1.4.16
   2,3-Cyclic CMP + H2O -> 3-cmp + H+  (cytoplasm)
   Genes: HK58_RS09765 or WP_002886704.1

3. 2,3-Cyclic AMP 3-nucleotidohydrolase, EC 3.1.4.16
   2,3-Cyclic AMP + H2O -> 3-AMP(2-) + H+  (cytoplasm)
   Genes: HK58_RS09765 or WP_002886704.1

4. 2,3-Cyclic GMP 3-nucleotidohydrolase, EC 3.1.4.16
   2,3-Cyclic GMP + H2O -> 3-GMP + H+  (cytoplasm)
   Genes: HK58_RS09765 or WP_002886704.1

5. Adenylate Kinase, EC 2.7.4.3
   AMP + ATP <-> 2 ADP  (cytoplasm)
   Genes: 1284813.3.97_17.peg

6. adenylate kinase (Inorganic triphosphate), EC 2.7.4.3
   AMP + triphosphate(5-) <-> ADP + Diphosphate  (cytoplasm)
   Genes: WP_002892184.1 or HK58_RS26415 or WP_004151218.1

7. Adentylate Kinase (GTP), EC 2.7.4.10, 2.7.4.4
   AMP + GTP <-> ADP + GDP  (cytoplasm)
   Genes: 1284813.3.97_17.peg

8. Adenylate Cyclase, EC 4.6.1.1
   ATP -> 3,5-cyclic AMP(1-) + Diphosphate  (cytoplasm)
   Genes: WP_002883383.1 or HK58_RS22785 or HK58_RS13540 or HK58_RS13540 or HK58_RS22785 or WP_002883383.1

9. 3, 5-Cyclic-Nucleotide Phosphodiesterase, EC 3.1.4.17, 3.1.4.53
   3,5-cyclic AMP(1-) + H2O -> AMP + H+  (cytoplasm)
   Genes: HK58_RS08150 or HK58_RS22715

10. ADPribose Diphosphatase, EC 3.6.1.13
   ADPribose + H2O -> AMP + 2 H+ + alpha-D-Ribose 5-phosphate  (cytoplasm)
   Genes: HK58_RS22725 or WP_002922970.1

11. AMP nucleosidase, EC 3.2.2.4
   AMP + H2O -> Adenine + alpha-D-Ribose 5-phosphate  (cytoplasm)
   Genes: WP_004148975.1 or HK58_RS25505

12. adenine deaminase, EC 3.5.4.2
   Adenine + H2O + H+ -> Hypoxanthine + Ammonium  (cytoplasm)
   Genes: WP_002912741.1 or HK58_RS01845

13. Purine-Nucleoside Phosphorylase (Adenosine), EC 2.4.2.1
   Adenosine + phosphate <-> Adenine + alpha-D-Ribose 1-phosphate  (cytoplasm)
   Genes: HK58_RS03990 or WP_002887789.1

14. Purine-Nucleoside Phosphorylase (Xanthosine), EC 2.4.2.-, 2.4.2.1
   phosphate + xanthosine <-> alpha-D-Ribose 1-phosphate + Xanthine  (cytoplasm)
   Genes: HK58_RS03990 or WP_002887789.1

15. Ap4A hydrolase, EC 3.6.1.41
   P(1),P(4)-bis(5-adenosyl) tetraphosphate(4-) + H2O -> 2 ADP + 2 H+  (cytoplasm)
   Genes: HK58_RS03665

16. 3, 5-Bisphosphate Nucleotidase, EC 3.1.3.7, 3.1.3.97
   H2O + adenosine 3,5-bismonophosphate(4-) -> AMP + phosphate  (cytoplasm)
   Genes: HK58_RS09770

17. 3,5-Cyclic-nucleotide 5-nucleotidohydrolase
   3,5-Cyclic nucleotide + H2O <-> Nucleoside 5-phosphate  (cytoplasm)
   Genes: HK58_RS22715 or HK58_RS08150

18. ATPcytidine 5-Phosphotransferase, EC 2.7.1.213, 2.7.1.48
   ATP + Cytidine -> ADP + CMP + H+  (cytoplasm)
   Genes: HK58_RS01665 or WP_002912442.1 or HK58_RS15680 or WP_004197968.1

19. cytidine kinase (GTP), EC 2.7.1.213, 2.7.1.48
   Cytidine + GTP -> CMP + GDP + H+  (cytoplasm)
   Genes: HK58_RS01665 or WP_002912442.1 or HK58_RS15680 or WP_004197968.1

20. Cytidylate Kinase (CMP), EC 2.7.4.14, 2.7.4.25
   ATP + CMP <-> ADP + CDP  (cytoplasm)
   Genes: WP_002898160.1 or HK58_RS14180

21. adenylate kinase (CTP)
   AMP + CTP <-> ADP + CDP  (cytoplasm)
   Genes: 1284813.3.97_17.peg

22. Nucleoside-Diphosphate Kinase (ATP:CDP), EC 2.7.4.6
   ATP + CDP <-> ADP + CTP  (cytoplasm)
   Genes: HK58_RS08840 or WP_004144312.1

23. dCTP deaminase, EC 3.5.4.13
   CTP + H2O + H+ -> Ammonium + UTP  (cytoplasm)
   Genes: HK58_RS01660

24. CTP Synthase (NH3), EC 6.3.4.2
   ATP + Ammonium + UTP -> ADP + CTP + 2 H+ + phosphate  (cytoplasm)
   Genes: HK58_RS06420 or HK58_RS03045 or WP_004144895.1 or HK58_RS12400

25. ribonucleoside-triphosphate reductase (CTP), EC 1.17.4.2
   CTP + Reduced thioredoxin -> dCTP + H2O + Oxidized thioredoxin  (cytoplasm)
   Genes: HK58_RS14040

26. adenylate kinase (dCTP)
   AMP + dCTP <-> ADP + dCDP  (cytoplasm)
   Genes: 1284813.3.97_17.peg

27. Cytidylate Kinase (dCMP), EC 2.7.4.13, 2.7.4.14, 2.7.4.25
   ATP + dCMP <-> ADP + dCDP  (cytoplasm)
   Genes: HK58_RS14180 or WP_002898160.1

28. Nucleoside-Diphosphate Kinase (ATP:dCDP), EC 2.7.4.6
   ATP + dCDP <-> ADP + dCTP  (cytoplasm)
   Genes: HK58_RS08840 or WP_004144312.1

29. dCTP deaminase, EC 3.5.4.13
   dCTP + H2O + H+ -> dUTP + Ammonium  (cytoplasm)
   Genes: HK58_RS01660

30. adenylate kinase (dUTP)
   AMP + dUTP <-> ADP + dUDP  (cytoplasm)
   Genes: 1284813.3.97_17.peg

31. Nucleoside-Diphosphate Kinase (ATP:dUDP), EC 2.7.4.6
   ATP + dUDP <-> ADP + dUTP  (cytoplasm)
   Genes: HK58_RS08840 or WP_004144312.1

32. ATP:dUMP Phosphotransferase, EC 3.2.1.18
   ATP + dUMP <-> ADP + dUDP  (cytoplasm)
   Genes: WP_002922664.1 or HK58_RS11890 or HK58_RS05420

33. UTPcytidine 5-phosphotransferase, EC 2.7.1.48
   Cytidine + UTP -> CMP + H+ + UDP  (cytoplasm)
   Genes: HK58_RS01665 or WP_002912442.1 or WP_004197968.1 or HK58_RS15680

34. Nucleoside-Diphosphate Kinase (ATP:UDP), EC 2.7.4.6
   ATP + UDP <-> ADP + UTP  (cytoplasm)
   Genes: 1284813.3.3644_16.peg

35. ribonucleoside-triphosphate reductase (UTP), EC 1.17.4.2
   Reduced thioredoxin + UTP -> dUTP + H2O + Oxidized thioredoxin  (cytoplasm)
   Genes: HK58_RS14040

36. Uridine triphosphate:AMP phosphotransferase, EC 2.7.4.10
   AMP + UTP <-> ADP + UDP  (cytoplasm)
   Genes: 1284813.3.97_17.peg

37. Ribonucleoside-Diphosphate Reductase (CDP), EC 1.17.4.1
   CDP + Reduced thioredoxin -> dCDP + H2O + Oxidized thioredoxin  (cytoplasm)
   Genes: HK58_RS02285 or (HK58_RS14610 and HK58_RS14605 and HK58_RS14600) or HK58_RS02280

38. Deoxyguanylate Kinase (dGMP:ATP), EC 2.7.4.12, 2.7.4.13, 2.7.4.8
   ATP + dGMP <-> ADP + dGDP  (cytoplasm)
   Genes: WP_002922664.1 or HK58_RS11890 or HK58_RS05420 or HK58_RS05420 or WP_002922664.1 or HK58_RS11890

39. adenylate kinase (dGTP)
   AMP + dGTP <-> ADP + dGDP  (cytoplasm)
   Genes: 1284813.3.97_17.peg

40. Nucleoside-Diphosphate Kinase (ATP:dGDP), EC 2.7.4.6
   ATP + dGDP <-> ADP + dGTP  (cytoplasm)
   Genes: HK58_RS08840 or WP_004144312.1

41. Deoxyuridine Kinase (ATP:Deoxyuridine), EC 2.7.1.145, 2.7.1.21
   ATP + Deoxyuridine -> ADP + dUMP + H+  (cytoplasm)
   Genes: WP_002910100.1 or HK58_RS21335 or WP_002915158.1

42. Thymidylate Synthase, EC 2.1.1.45
   dUMP + 5,10-Methylenetetrahydrofolate -> 7,8-Dihydrofolate + dTMP  (cytoplasm)
   Genes: 1284813.3.5381_20.peg

43. DTMP Kinase, EC 2.7.4.12, 2.7.4.13, 2.7.4.9
   ATP + dTMP -> ADP + dTDP  (cytoplasm)
   Genes: WP_002900674.1 or HK58_RS06045

44. adenylate kinase (dTTP)
   AMP + dTTP <-> ADP + dTDP  (cytoplasm)
   Genes: 1284813.3.97_17.peg

45. Nucleoside-Diphosphate Kinase (ATP:dTDP), EC 2.7.4.6
   ATP + dTDP <-> ADP + dTTP  (cytoplasm)
   Genes: HK58_RS08840 or WP_004144312.1

46. Deoxyuridine Phosphorylase, EC 2.4.2.1, 2.4.2.2, 2.4.2.3, 2.4.2.4
   Deoxyuridine + phosphate <-> 2-Deoxy-D-ribose 1-phosphate + uracil  (cytoplasm)
   Genes: HK58_RS03990 or WP_002887789.1

47. guanosine-5-triphosphate,3-diphosphate diphosphatase, EC 3.6.1.40
   Guanosine 3-diphosphate 5-triphosphate + H2O -> H+ + phosphate + Guanosine 3,5-bis(diphosphate)  (cytoplasm)
   Genes: WP_002883220.1 or HK58_RS13415

48. guanosine-3,5-bis(diphosphate) 3-diphosphatase, EC 3.1.7.2
   H2O + Guanosine 3,5-bis(diphosphate) -> GDP + Diphosphate  (cytoplasm)
   Genes: HK58_RS03055 or HK58_RS05410

49. Inosine hydrolase, EC 3.2.2.8
   H2O + Inosine -> Hypoxanthine + D-ribose  (cytoplasm)
   Genes: HK58_RS03780 or HK58_RS16495

50. Nucleoside-Diphosphate Kinase (ATP:GDP), EC 2.7.4.6
   ATP + GDP <-> ADP + GTP  (cytoplasm)
   Genes: HK58_RS08840 or WP_004144312.1

51. Nucleoside-Diphosphate Kinase (ATP:DIDP), EC 2.7.4.6
   ATP + dIDP <-> ADP + dITP(4-)  (cytoplasm)
   Genes: WP_004144312.1

52. ATP:nucleoside-phosphate phosphotransferase
   ATP + Nucleoside phosphate <-> ADP + Nucleoside diphosphate  (cytoplasm)
   Genes: HK58_RS05420 or HK58_RS11890 or WP_002922664.1

53. 5-Nucleotidase (dAMP), EC 3.1.3.5, 3.1.3.89
   dAMP(2-) + H2O -> 2-deoxyadenosine + phosphate  (cytoplasm)
   Genes: HK58_RS10625 or HK58_RS26450

54. Deoxyadenosine Deaminase, EC 3.5.4.4
   2-deoxyadenosine + H2O + H+ -> Deoxyinosine + Ammonium  (cytoplasm)
   Genes: WP_004151209.1 or HK58_RS16740

55. 5-Nucleotidase (AMP), EC 3.1.3.5
   AMP + H2O -> Adenosine + phosphate  (cytoplasm)
   Genes: HK58_RS10625 or HK58_RS26450

56. Adenosine Kinase, EC 2.7.1.20, 2.7.1.74
   Adenosine + ATP -> ADP + AMP + H+  (cytoplasm)
   Genes: HK58_RS03360 or WP_002888649.1

57. 5-Nucleotidase (dGMP), EC 3.1.3.5, 3.1.3.89
   dGMP + H2O -> Deoxyguanosine + phosphate  (cytoplasm)
   Genes: HK58_RS26450 or HK58_RS10625

58. 3, 5-Cyclic-Nucleotide Phosphodiesterase, EC 3.1.4.17, 3.1.4.35
   3,5-cyclic GMP(1-) + H2O -> GMP + H+  (cytoplasm)
   Genes: HK58_RS22715 or HK58_RS08150

59. Guanylate Kinase (GMP:ATP), EC 2.7.4.8
   ATP + GMP <-> ADP + GDP  (cytoplasm)
   Genes: HK58_RS05420 or HK58_RS11890 or WP_002922664.1 or WP_002922664.1 or HK58_RS11890 or HK58_RS05420

60. guanylate kinase (GMPdATP), EC 2.7.4.8
   dATP + GMP <-> dADP + GDP  (cytoplasm)
   Genes: HK58_RS05420 or WP_002922664.1 or HK58_RS11890

61. adenylate kinase (dATP)
   AMP + dATP <-> ADP + dADP  (cytoplasm)
   Genes: 1284813.3.97_17.peg

62. Nucleoside-Diphosphate Kinase (ATP:dADP), EC 2.7.4.6
   ATP + dADP <-> ADP + dATP  (cytoplasm)
   Genes: HK58_RS08840 or WP_004144312.1

63. ATP:AMP Phosphotransferase Ec:2.7.4.11
   ATP + dAMP(2-) <-> ADP + dADP  (cytoplasm)
   Genes: WP_002892184.1 or WP_004151218.1 or HK58_RS26415

64. GMP Reductase, EC 1.7.1.7
   GMP + 2 H+ + NADPH -> IMP + NADP+ + Ammonium  (cytoplasm)
   Genes: 1284813.3.4753.peg

65. Adenylosuccinate Synthase, EC 6.3.4.4
   L-aspartate + GTP + IMP -> N6-(1,2-Dicarboxyethyl)-AMP + GDP + 2 H+ + phosphate  (cytoplasm)
   Genes: 1284813.3.3492.peg

66. IMP Dehydrogenase, EC 1.1.1.205
   H2O + IMP + NAD+ -> H+ + NADH + Xanthosine 5-phosphate  (cytoplasm)
   Genes: 1284813.3.3657_19.peg

67. GMP Synthase, EC 6.3.5.2
   ATP + L-glutamine + H2O + Xanthosine 5-phosphate -> AMP + L-glutamate + GMP + 2 H+ + Diphosphate  (cytoplasm)
   Genes: 1284813.3.3656_17.peg

68. 5-Nucleotidase (GMP), EC 3.1.3.5
   GMP + H2O -> Guanosine + phosphate  (cytoplasm)
   Genes: HK58_RS26450 or HK58_RS10625

69. Guanosine ribohydrolase, EC 3.2.2.1
   Guanosine + H2O -> Guanine + D-ribose  (cytoplasm)
   Genes: HK58_RS16495 or HK58_RS03780

70. guanosine kinase, EC 2.7.1.73
   ATP + Guanosine -> ADP + GMP + H+  (cytoplasm)
   Genes: HK58_RS26425

71. Guanosine Aminohydrolase, EC 3.5.4.15
   Guanosine + H2O + H+ <-> Ammonium + xanthosine  (cytoplasm)
   Genes: HK58_RS06920

72. Xanthosine hydrolase, EC 3.2.2.8
   H2O + xanthosine -> D-ribose + Xanthine  (cytoplasm)
   Genes: HK58_RS16495 or HK58_RS03780

73. 5-Nucleotidase (XMP), EC 3.1.3.5
   H2O + Xanthosine 5-phosphate -> phosphate + xanthosine  (cytoplasm)
   Genes: HK58_RS26450 or HK58_RS10625

74. Ribonucleoside-Diphosphate Reductase (ADP), EC 1.17.4.1
   ADP + Reduced thioredoxin -> dADP + H2O + Oxidized thioredoxin  (cytoplasm)
   Genes: HK58_RS02285 or (HK58_RS14605 and HK58_RS14600 and HK58_RS14610) or HK58_RS02280

75. Ribonucleoside-Diphosphate Reductase (GDP), EC 1.17.4.1
   GDP + Reduced thioredoxin -> dGDP + H2O + Oxidized thioredoxin  (cytoplasm)
   Genes: HK58_RS02285 or (HK58_RS14600 and HK58_RS14605 and HK58_RS14610) or HK58_RS02280

76. Ribonucleoside-Diphosphate Reductase (UDP), EC 1.17.4.1
   Reduced thioredoxin + UDP -> dUDP + H2O + Oxidized thioredoxin  (cytoplasm)
   Genes: HK58_RS02285 or (HK58_RS14605 and HK58_RS14600 and HK58_RS14610) or HK58_RS02280

77. ribonucleoside-triphosphate reductase (ATP), EC 1.17.4.2
   ATP + Reduced thioredoxin -> dATP + H2O + Oxidized thioredoxin  (cytoplasm)
   Genes: HK58_RS14040

78. ribonucleoside-triphosphate reductase (GTP), EC 1.17.4.2
   GTP + Reduced thioredoxin -> dGTP + H2O + Oxidized thioredoxin  (cytoplasm)
   Genes: HK58_RS14040

79. Sulfate Adenylyltransferase, EC 2.7.7.4
   ATP + H+ + sulfate -> 5-adenylyl sulfate(2-) + Diphosphate  (cytoplasm)
   Genes: 1284813.3.4824_10.peg or 1284813.3.4825_9.peg

80. Adenylyl-Sulfate Kinase, EC 2.7.1.25
   5-adenylyl sulfate(2-) + ATP -> ADP + H+ + Phosphoadenosine phosphosulfate  (cytoplasm)
   Genes: 1284813.3.4826.peg

81. Thymidine Kinase (ATP:Thymidine), EC 2.7.1.145, 2.7.1.21
   ATP + Thymidine -> ADP + dTMP + H+  (cytoplasm)
   Genes: WP_002910100.1 or HK58_RS21335 or WP_002915158.1

82. UMP Kinase, EC 2.7.4.14, 2.7.4.22, 2.7.4.4
   ATP + UMP <-> ADP + UDP  (cytoplasm)
   Genes: HK58_RS26415 or WP_004151218.1 or WP_002892184.1 or WP_002922664.1 or HK58_RS11890 or HK58_RS05420

83. ITPcytidine 5-phosphotransferase, EC 2.7.4.14
   Cytidine + ITP(3-) -> CMP + H+ + IDP(3-)  (cytoplasm)
   Genes: HK58_RS14180 or WP_002898160.1 or WP_004197968.1 or HK58_RS15680

84. Nucleoside-Diphosphate Kinase (ATP:IDP), EC 2.7.4.6
   ATP + IDP(3-) <-> ADP + ITP(3-)  (cytoplasm)
   Genes: HK58_RS08840 or WP_004144312.1

Genes: WP_002886704.1, HK58_RS09765, WP_002912741.1, HK58_RS01845, 1284813.3.97_17.peg, WP_002892184.1, HK58_RS26415, WP_004151218.1, WP_002883383.1, HK58_RS22785, HK58_RS13540, HK58_RS03360, WP_002888649.1, HK58_RS22725, WP_002922970.1, 1284813.3.4826.peg, 1284813.3.3492.peg, WP_004148975.1, HK58_RS25505, HK58_RS03665, HK58_RS09770, HK58_RS22715, HK58_RS08150, HK58_RS06420, HK58_RS03045, WP_004144895.1, HK58_RS12400, HK58_RS01665, WP_002912442.1, HK58_RS15680, WP_004197968.1, HK58_RS14180, WP_002898160.1, WP_004151209.1, HK58_RS16740, HK58_RS01660, WP_002922664.1, HK58_RS11890, HK58_RS05420, WP_002900674.1, HK58_RS06045, WP_002910100.1, HK58_RS21335, WP_002915158.1, HK58_RS03990, WP_002887789.1, 1284813.3.4753.peg, 1284813.3.3656_17.peg, HK58_RS16495, HK58_RS03780, HK58_RS26425, WP_002883220.1, HK58_RS13415, 1284813.3.3657_19.peg, HK58_RS08840, WP_004144312.1, 1284813.3.3644_16.peg, HK58_RS26450, HK58_RS10625, HK58_RS03055, HK58_RS05410, HK58_RS02285, HK58_RS14605, HK58_RS14600, HK58_RS14610, HK58_RS02280, HK58_RS14040, 1284813.3.4824_10.peg, 1284813.3.4825_9.peg, 1284813.3.5381_20.peg, HK58_RS06920

Subsystem: Nucleotide interconversion